One subsystem of Model Exported from COBRA Toolbox (hongzhonglu/yeast_GEM_multi_omics_analysis), a genome-scale metabolic model of Saccharomyces cerevisiae S288C: 34 reactions and 26 genes.

1. alcohol acyltransferase (hexanoyl-CoA)
   ethanol + hexanoyl-CoA ⇌ CoA + ethyl hexanoate  (cytoplasm)
   Genes: EHT1 or EEB1
   Note: added for FA ester pathways (PR #190)

2. alcohol acyltransferase (octanoyl-CoA)
   ethanol + octanoyl-CoA ⇌ CoA + ethyl octanoate  (cytoplasm)
   Genes: EHT1 or EEB1
   Note: added for FA ester pathways (PR #190)

3. alcohol acyltransferase (butyryl-CoA)
   ethanol + butanoyl-CoA ⇌ CoA + ethyl butanoate  (cytoplasm)
   Genes: EHT1 or EEB1
   Note: added for FA ester pathways (PR #190)

4. alcohol acetyltransferase (hexanol)
   acetyl-CoA + hexanol ⇌ CoA + hexyl acetate  (cytoplasm)
   Genes: ATF2 or ATF1 or EAT1
   Note: added for FA ester pathways (PR #190)

5. alcohol acyltransferase (decanoyl-CoA)
   ethanol + decanoyl-CoA ⇌ CoA + ethyl decanoate  (cytoplasm)
   Genes: EHT1 or EEB1
   Note: added for FA ester pathways (PR #190)

6. pyruvate decarboxylase (aldedyde-forming)
   2-oxobutanoate + H+ → CO2 + propanal  (cytoplasm)
   Genes: PDC6 or PDC1 or PDC5
   Note: added for FA ester pathways (PR #190)

7. aldehyde dehydrogenase (1-propanol, NAD)
   H+ + NADH + propanal → NAD + propanol  (cytoplasm)
   Genes: ADH5 or SFA1 or ADH1
   Note: added for FA ester pathways (PR #190)

8. alcohol acetyltransferase (propanol)
   acetyl-CoA + propanol → CoA + propyl acetate  (cytoplasm)
   Genes: ATF2 or ATF1 or EAT1
   Note: added for FA ester pathways (PR #190)

9. aldehyde dehydrogenase (1-propanol, NADP)
   H+ + NADPH + propanal → NADP(+) + propanol  (cytoplasm)
   Genes: ADH7 or YPR1 or ADH6
   Note: added for FA ester pathways (PR #190)

10. aldehyde dehydrogenase
   H2O + NAD + propanal ⇌ H+ + NADH + propionate  (cytoplasm)
   Genes: ALD2 or ALD3 or ALD4
   Note: added for FA ester pathways (PR #190)

11. aldehyde dehydrogenase (1-propanol, NAD)
   H+ + NADH + propanal → NAD + propanol  (cytoplasm)
   Genes: ADH4 or ADH3
   Note: added for FA ester pathways (PR #190)

12. 2-oxo acid decarboxylase
   4-methylthio-2-oxobutanoate + H+ ⇌ CO2 + methional  (cytoplasm)
   Genes: ARO9
   Note: added for FA ester pathways (PR #190)

13. aldehyde dehydrogenase (methionol, NAD)
   H+ + NADH + methional → NAD + methionol  (cytoplasm)
   Genes: ADH5 or SFA1 or ADH1
   Note: added for FA ester pathways (PR #190)

14. alcohol acetyltransferase (methionol)
   acetyl-CoA + methionol → CoA + methionyl acetate  (cytoplasm)
   Genes: ATF2 or ATF1 or EAT1
   Note: added for FA ester pathways (PR #190)

15. aldehyde dehydrogenase (methionol, NADP)
   H+ + NADPH + methional → NADP(+) + methionol  (cytoplasm)
   Genes: ADH7 or YPR1 or ADH6
   Note: added for FA ester pathways (PR #190)

16. aldehyde dehydrogenase (methionol, NAD)
   H+ + NADH + methional → NAD + methionol  (cytoplasm)
   Genes: ADH4 or ADH3
   Note: added for FA ester pathways (PR #190)

17. pyruvate decarboxylase (hydroxy-phenyl)
   3-(4-hydroxyphenyl)pyruvate + H+ → CO2 + (4-hydroxyphenyl)acetaldehyde  (cytoplasm)
   Genes: PDC6 or PDC1 or PDC5
   Note: added for FA ester pathways (PR #190)

18. aldehyde dehydrogenase (tyrosol, NAD)
   H+ + NADH + (4-hydroxyphenyl)acetaldehyde → NAD + tyrosol  (cytoplasm)
   Genes: ADH5 or SFA1 or ADH1
   Note: added for FA ester pathways (PR #190)

19. alcohol acetyltransferase (tyrosol)
   acetyl-CoA + tyrosol → CoA + tyrosyl acetate  (cytoplasm)
   Genes: ATF2 or ATF1 or EAT1
   Note: added for FA ester pathways (PR #190)

20. aldehyde dehydrogenase (tyrosol, NADP)
   H+ + NADPH + (4-hydroxyphenyl)acetaldehyde → NADP(+) + tyrosol  (cytoplasm)
   Genes: ADH7 or YPR1 or ADH6
   Note: added for FA ester pathways (PR #190)

21. aldehyde dehydrogenase (tyrosol, NAD)
   H+ + NADH + (4-hydroxyphenyl)acetaldehyde → NAD + tyrosol  (cytoplasm)
   Genes: ADH4 or ADH3
   Note: added for FA ester pathways (PR #190)

22. short-chain-fatty-acid-CoA ligase (propionate)
   ATP + CoA + propionate ⇌ AMP + diphosphate + propionyl-CoA  (cytoplasm)
   Genes: FAA1 or FAA2 or FAA3 or FAA4
   Note: added for FA ester pathways (PR #190)

23. alcohol acyltransferase (propionyl-CoA)
   ethanol + propionyl-CoA ⇌ CoA + ethyl propionate  (cytoplasm)
   Genes: EHT1 or EEB1
   Note: added for FA ester pathways (PR #190)

24. ethyl-(2S)-lactate esterase, c
   (S)-lactate + ethanol + H+ ⇌ H2O + ethyl (2S)-lactate  (cytoplasm)
   Genes: IAH1
   Note: Volatile esters and polyphosphate curation (PR #337)

25. ethyl-(2R)-lactate esterase, c
   (R)-lactate + ethanol + H+ ⇌ H2O + ethyl (2R)-lactate  (cytoplasm)
   Genes: IAH1
   Note: Volatile esters and polyphosphate curation (PR #337)

26. diethyl-succinate esterase, c
   2 ethanol + 2 H+ + succinate ⇌ 2 H2O + diethyl succinate  (cytoplasm)
   Genes: IAH1
   Note: Volatile esters and polyphosphate curation (PR #337)

27. monoethyl-succinate esterase, c
   ethanol + H+ + succinate ⇌ H2O + monoethyl succinate  (cytoplasm)
   Genes: IAH1
   Note: Volatile esters and polyphosphate curation (PR #337)

28. ethyl-benzoate esterase, c
   ethanol + H+ + Benzoate ⇌ H2O + ethyl benzoate  (cytoplasm)
   Genes: IAH1
   Note: Volatile esters and polyphosphate curation (PR #337)

29. ethyl-pyruvate esterase, c
   ethanol + H+ + pyruvate ⇌ H2O + ethyl pyruvate  (cytoplasm)
   Genes: IAH1
   Note: Volatile esters and polyphosphate curation (PR #337)

30. benzyl-acetate esterase, c
   acetate + H+ + benzyl alcohol ⇌ H2O + benzyl acetate  (cytoplasm)
   Genes: IAH1
   Note: Volatile esters and polyphosphate curation (PR #337)

31. isobutyraldehyde dehydrogenase, c
   H2O + isobutyraldehyde + NAD ⇌ 2 H+ + NADH + isobutyrate  (cytoplasm)
   Genes: ALD4 or ALD6
   Note: Volatile esters and polyphosphate curation (PR #337)

32. ethyl-isobutyrate esterase, c
   ethanol + H+ + isobutyrate ⇌ H2O + ethyl isobutyrate  (cytoplasm)
   Genes: IAH1
   Note: Volatile esters and polyphosphate curation (PR #337)

33. 2-methylbutanal dehydrogenase, c
   2-methylbutanal + H2O + NAD ⇌ 2 H+ + NADH + 2-methylbutyrate  (cytoplasm)
   Genes: ALD4 or ALD6
   Note: Volatile esters and polyphosphate curation (PR #337)

34. ethyl-2-methylbutyrate esterase, c
   ethanol + H+ + 2-methylbutyrate ⇌ H2O + ethyl 2-methylbutyrate  (cytoplasm)
   Genes: IAH1
   Note: Volatile esters and polyphosphate curation (PR #337)

Subsystem: Fatty acid ester pathway